Path2Models BMID000000142566: Peptidoglycan biosynthesis
Organism: Riemerella anatipestifer (strain RA-GD)
14 reactions and 10 genes.
The model assigns no subsystems; reactions are grouped by the KEGG pathway of their KEGG reaction, so a group may be only a fragment of its pathway. Arrows are two-way because the pipeline did not curate directions.

- H(+) + UDP-N-acetylmuramoyl-L-alanyl-D-glutamyl-6-carboxy-L-lysyl-D-alanyl-D-alanine + ADP + phosphate ⇌ UDP-N-acetylmuramoyl-L-alanyl-D-gamma-glutamyl-meso-2,6-diaminoheptanedioate(4-) + ATP + D-alanyl-D-alanine in the intracellular. UDP-N-acetylmuramoyl-L-alanyl-D-glutamyl-meso-2,6-diaminoheptanedioate:D-alanyl-D-alanine ligase(ADP-forming) (EC 6.3.2.10, 6.3.2.15), encoded by RIA_0050. KEGG R04617.
- H(+) + D-alanyl-D-alanine + ADP + phosphate ⇌ 2 D-alanine zwitterion + ATP in the intracellular. D-alanine:D-alanine ligase (ADP-forming) (EC 6.3.2.4), encoded by RIA_0609. KEGG R01150.
- H(+) + ADP + UDP-N-acetyl-alpha-D-muramoyl-L-alanyl-gamma-D-glutamyl-L-lysyl-D-alanyl-D-alanine + phosphate ⇌ ATP + D-alanyl-D-alanine + UDP-N-acetylmuramoyl-L-alanyl-D-gamma-glutamyl-L-lysine(3-) in the intracellular. UDP-N-acetylmuramoyl-L-alanyl-D-glutamyl-L-lysine:alanyl-D-alanine ligase (ADP-forming) (EC 6.3.2.10), encoded by RIA_0050. KEGG R04573.
- H(+) + UDP-N-acetylmuramoyl-L-alanyl-D-gamma-glutamyl-meso-2,6-diaminoheptanedioate(4-) + ADP + phosphate ⇌ ATP + meso-2,6-diaminopimelic acid dizwitterion + UDP-N-acetylmuramoyl-L-alanyl-D-glutamate(4-) in the intracellular. UDP-N-acetylmuramoyl-L-alanyl-D-glutamate:(L)-meso-2,6-diaminoheptanedioate gamma-ligase (ADP-forming) (EC 6.3.2.13), encoded by RIA_1185. KEGG R02788.
- H(+) + ADP + phosphate + UDP-N-acetylmuramoyl-L-alanyl-D-glutamate(4-) ⇌ UDP-N-acetylmuramoyl-L-alaninate(3-) + ATP + D-glutamate in the intracellular. UDP-N-acetylmuramoyl-L-alanine:D-glutamate ligase(ADP-forming) (EC 6.3.2.9), encoded by RIA_1187. KEGG R02783.
- H(+) + UDP-N-acetylmuramoyl-L-alaninate(3-) + ADP + phosphate ⇌ ATP + L-alanine zwitterion + UDP-N-acetyl-alpha-D-muramate in the intracellular. UDP-N-acetylmuramate:L-alanine ligase (ADP-forming) (EC 6.3.2.8), encoded by RIA_1190. KEGG R03193.
- H(+) + NADH(2-) + UDP-N-acetyl-3-O-(1-carboxylatovinyl)-alpha-D-glucosamine ⇌ UDP-N-acetyl-alpha-D-muramate + NAD(+) in the intracellular. UDP-N-acetylmuramate:NADP+ oxidoreductase (EC 1.1.1.158), encoded by RIA_1071. KEGG R03191.
- H(+) + UDP-N-acetyl-3-O-(1-carboxylatovinyl)-alpha-D-glucosamine + NADPH ⇌ NADP(+) + UDP-N-acetyl-alpha-D-muramate in the intracellular. UDP-N-acetylmuramate:NADP+ oxidoreductase (EC 1.1.1.158), encoded by RIA_1071. KEGG R03192.
- H2O + Undecaprenyl diphosphate ⇌ H(+) + ditrans,octacis-undecaprenyl phosphate + phosphate in the intracellular. undecaprenyl-diphosphate phosphohydrolase (EC 3.6.1.27), encoded by RIA_0134. KEGG R05627.
- undecaprenyldiphosphonato-N-acetylmuramoyl-L-alanyl-D-gamma-glutamyl-L-lysyl-D-alanyl-D-alanine + UMP(2-) ⇌ UDP-N-acetyl-alpha-D-muramoyl-L-alanyl-gamma-D-glutamyl-L-lysyl-D-alanyl-D-alanine + ditrans,octacis-undecaprenyl phosphate in the intracellular. UDPMurAc(oyl-L-Ala-D-gamma-Glu-L-Lys-D-Ala-D-Ala):undecaprenyl-phosphate phospho-N-acetylmuramoyl-pentapeptide-transferase (EC 2.7.8.13), encoded by RIA_1186. KEGG R05629.
- UDP-N-acetylmuramoyl-L-alanyl-D-glutamyl-6-carboxy-L-lysyl-D-alanyl-D-alanine + ditrans,octacis-undecaprenyl phosphate ⇌ N-acetylmuramoyl-L-alanyl-D-glutamyl-meso-2,6-diaminopimelyl-D-alanyl-D-alanine-diphosphoundecaprenol + UMP(2-) in the intracellular. UDP-N-acetylmuramoyl-L-alanyl-gamma-D-glutamyl-meso-2,6-diaminopimeloyl-D-alanyl-D-alanine:undecaprenyl-phosphate phospho-N-acetylmuramoyl-pentapeptide-transferase (EC 2.7.8.13), encoded by RIA_1186. KEGG R05630.
- H(+) + N-acetylmuramoyl-L-alanyl-D-glutamyl-meso-2,6-diaminopimelyl-D-alanyl-D-alanine-diphosphoundecaprenyl-N-acetylglucosamine + UDP ⇌ N-acetylmuramoyl-L-alanyl-D-glutamyl-meso-2,6-diaminopimelyl-D-alanyl-D-alanine-diphosphoundecaprenol + UDP-N-acetyl-alpha-D-glucosamine(2-) in the intracellular. UDP-N-acetyl-D-glucosamine:undecaprenyl-diphospho-N-acetylmuramoyl-L-alanyl-gamma-D-glutamyl-meso-2,6-diaminopimeloyl-D-alanyl-D-alanine 4-beta-N-acetylglucosaminlytransferase (EC 2.4.1.227), encoded by RIA_1189. KEGG R05032, R06174.
- UDP-N-acetyl-alpha-D-glucosamine(2-) + phosphoenolpyruvate ⇌ UDP-N-acetyl-3-O-(1-carboxylatovinyl)-alpha-D-glucosamine + phosphate in the intracellular. Phosphoenolpyruvate:UDP-N-acetyl-D-glucosamine 1-carboxyvinyl-transferase (EC 2.5.1.7), encoded by RIA_1078. KEGG R00660.
- H(+) + undecaprenyldiphosphonato-N-acetyl-(N-acetylglucosaminyl)muramoyl-L-alanyl-gamma-D-glutamyl-L-lysyl-D-alanyl-D-alanine + UDP ⇌ undecaprenyldiphosphonato-N-acetylmuramoyl-L-alanyl-D-gamma-glutamyl-L-lysyl-D-alanyl-D-alanine + UDP-N-acetyl-alpha-D-glucosamine(2-) in the intracellular. UDP-N-acetyl-D-glucosamine:N-acetyl-alpha-D-muramyl(oyl-L-Ala-gamma-D-Glu-L-Lys-D-Ala-D-Ala)-diphosphoundecaprenol 4-beta-N-acetylglucosaminlytransferase (EC 2.4.1.227), encoded by RIA_1189. KEGG R05662, R06173.